ABC transporters - Pseudomonas aeruginosa M18
KEGG pathway paf02010
Organism: Pseudomonas aeruginosa M18 (Prokaryotes > Bacteria > other Gammaproteobacteria > Pseudomonas)
Derived from the reference map by orthology, which does not show that the pathway is active here.
Class: Environmental Information Processing > Membrane transport

The ATP-binding cassette (ABC) transporters form one of the largest known protein families, and are widespread in bacteria, archaea, and eukaryotes. They couple ATP hydrolysis to active transport of a wide variety of substrates such as ions, sugars, lipids, sterols, peptides, proteins, and drugs. The structure of a prokaryotic ABC transporter usually consists of three components; typically two integral membrane proteins each having six transmembrane segments, two peripheral proteins that bind and hydrolyze ATP, and a periplasmic (or lipoprotein) substrate-binding protein. Many of the genes for the three components form operons as in fact observed in many bacterial and archaeal genomes. On the other hand, in a typical eukaryotic ABC transporter, the membrane spanning protein and the ATP-binding protein are fused, forming a multi-domain protein with the membrane-spanning domain (MSD) and the nucleotide-binding domain (NBD).

Interactions and regulation (reference wiring, genes placed by orthology):
* Sulfate/Thiosulfate is linked to the complex of cysA + cysW + cysT + cysP (relation type not given).
* Orthophosphate is linked to the complex of pstB + pstA + pstC + pstS/PAM18_2490 [pstS] (relation type not given).
* L-Lysine/L-Arginine/L-Ornithine is linked to the complex of hisQ + hisM + hisP (relation type not given).
* Orthophosphoric monoester is linked to the complex of phnC/PAM18_1651 [phnC] + phnE/PAM18_1649 [phnE]/PAM18_1650 [phnE] + PAM18_1584 [phnD]/PAM18_1652 [phnD] (relation type not given).
* L-Histidine is linked to the complex of hisP + hisQ + hisM + hisJ (relation type not given).
* Taurine is linked to the complex of PAM18_1003 [tauB] + PAM18_1004 [tauC] + PAM18_1002 [tauA] (relation type not given).
* Alkanesulfonate is linked to the complex of ssuB group (ssuB, PAM18_0184 [ssuB], PAM18_1518 [ssuB], PAM18_2732 [ssuB], PAM18_2746 [ssuB]) + PAM18_0185 [ssuC] group (PAM18_0185 [ssuC], PAM18_1517 [ssuC], PAM18_1522 [ssuC], PAM18_2733 [ssuC], PAM18_2745 [ssuC]) + PAM18_0186 [ssuA] group (PAM18_0186 [ssuA], PAM18_1516 [ssuA], PAM18_1520 [ssuA], PAM18_2376 [ssuA], PAM18_2379 [ssuA], PAM18_2380 [ssuA], PAM18_2381 [ssuA], PAM18_2731 [ssuA], PAM18_2744 [ssuA]) (relation type not given).
* L-Glutamate/L-Aspartate is linked to the complex of PAM18_3563 [gltL] + PAM18_3561 [gltJ] + PAM18_3562 [gltK] + PAM18_3560 [gltI] (relation type not given).
* Spermidine/Putrescine is linked to the complex of potA/PAM18_0322 [potA] + potB/PAM18_0321 [potB] + potC/PAM18_0320 [potC] + potD/PAM18_0319 [potD] (relation type not given).
* Fe3+ is linked to the complex of PAM18_1448 [afuC] + hitB/PAM18_5334 [afuB] + hitA/PAM18_5335 [afuA] (relation type not given).
* Molybdate is linked to the complex of modC + modB + modA (relation type not given).
* L-Cystine is linked to the complex of PAM18_0309 [tcyB] + PAM18_0310 [tcyA] (relation type not given).
* L-Amino acid is linked to PAM18_1080 [aapJ] (relation type not given).
* Putrescine is linked to the complex of spuH + spuF + spuD group (spuD, spuE, PAM18_0290 [potF], PAM18_2261 [potF], PAM18_2401 [potF], PAM18_3721 [potF]) + spuG (relation type not given).
* L-Arginine/L-Ornithine is linked to the complex of aotP + aotQ + aotM + aotJ/PAM18_1073 [aotJ] (relation type not given).
* Maltose/Maltodextrin is linked to PAM18_2700 [malK]/PAM18_1785 [msmX] (relation type not given).
* Betaine/Choline/L-Proline is linked to the complex of PAM18_5208 [proV]/PAM18_5496 [proV] + PAM18_5209 [proW]/PAM18_5497 [proW] + PAM18_0030 [proX] group (PAM18_0030 [proX], PAM18_1735 [proX], PAM18_5210 [proX], PAM18_5217 [proX], PAM18_5498 [proX], PAM18_5508 [proX]) (relation type not given).
* Betaine/Choline/L-Proline is linked to the complex of PAM18_1050 [opuA] + PAM18_1051 [opuBD]/PAM18_1053 [opuBD] + PAM18_1052 [opuC] (relation type not given).
* Galactose oligosaccharide/Cyclomaltodextrin/Maltodextrin is linked to PAM18_2700 [malK]/PAM18_1785 [msmX] (relation type not given).
* Hydroxyproline is linked to the complex of PAM18_3771 [lhpP] + PAM18_3773 [lhpM] + PAM18_3775 [lhpO] + PAM18_3774 [lhpN] (relation type not given).
* L-Lysine/L-Arginine/L-Ornithine is linked to the complex of PAM18_5270 [putative lysine/arginine/ornithine/histidine/octopine transport system permease protein] + PAM18_5268 [putative lysine/arginine/ornithine/histidine/octopine transport system ATP-binding protein] + PAM18_5271 [putative lysine/arginine/ornithine/histidine/octopine transport system permease protein] + PAM18_5269 [putative lysine/arginine/ornithine/histidine/octopine transport system substrate-binding protein] (relation type not given).
* L-Valine/L-Leucine/L-Isoleucine is linked to the complex of braG/PAM18_5020 [livF] + livG/PAM18_5021 [livG] + livM/PAM18_5022 [livM] + braD/PAM18_5023 [livH] + amiC/braC/PAM18_5024 [livK] (relation type not given).
* Melibiose/Raffinose/Isomaltotriose is linked to PAM18_1785 [msmX] (relation type not given).
* Mannitol/D-Sorbitol is linked to the complex of PAM18_2700 [malK]/PAM18_1785 [msmX] + PAM18_2701 [smoG] + PAM18_2702 [smoF] + PAM18_2703 [smoE] (relation type not given).
* D-Methionine is linked to the complex of PAM18_2691 [metN]/PAM18_5624 [metN] + PAM18_2690 [metI]/PAM18_5625 [metI] + PAM18_1009 [metQ]/PAM18_2692 [metQ]/PAM18_5626 [metQ] (relation type not given).
* Urea is linked to the complex of PAM18_4974 [urtE] + PAM18_4973 [urtD] + PAM18_4972 [urtC] + PAM18_4971 [urtB] + PAM18_4970 [urtA] (relation type not given).
* Sucrose/Maltose/alpha,alpha-Trehalose is linked to PAM18_1785 [msmX] (relation type not given).
* Dipeptide/Heme/5-Aminolevulinate is linked to the complex of dppF + PAM18_4596 [dppD] + PAM18_4595 [dppC] + PAM18_4594 [dppB] + PAM18_4587 [dppA] group (PAM18_4587 [dppA], PAM18_4588 [dppA], PAM18_4591 [dppA], PAM18_4593 [dppA], PAM18_5437 [dppA]) (relation type not given).
* alpha,alpha-Trehalose/Maltose is linked to PAM18_2700 [malK] (relation type not given).
* Cellobiose is linked to PAM18_1785 [msmX] (relation type not given).
* alpha-1,5-L-Arabinobiose/alpha-1,5-L-Arabinotriose/alpha-1,5-L-Arabinotetraose is linked to PAM18_1785 [msmX] (relation type not given).
* Chitobiose is linked to PAM18_1785 [msmX] (relation type not given).
* Phospholipid is linked to the complex of PAM18_1759 [mlaF]/PAM18_4547 [mlaF] + PAM18_1760 [mlaE]/PAM18_4546 [mlaE] + PAM18_4544 [mlaC] + PAM18_1758 [mlaD]/PAM18_4545 [mlaD] + PAM18_4543 [mlaB] (relation type not given).
* D-Glucose/D-Mannose is linked to the complex of PAM18_1785 [msmX] + PAM18_1784 [gtsC] + PAM18_1783 [gtsB] + PAM18_1782 [gtsA] (relation type not given).
* Adenosine/Inosine/Uridine is linked to the complex of PAM18_0147 [bmpA] + PAM18_0139 [nupC] + PAM18_0137 [nupA] + PAM18_0138 [nupB] (relation type not given).
* AI-2/D-Ribose/D-Xylose is linked to the complex of rbsA + rbsC + rbsB (relation type not given).

Genes:
* cysP (PAM18_3638): sulfate-binding protein of ABC transporter [K02048]
* sbp (PAM18_0278): sulfate-binding protein precursor [K23163]
* cysT (PAM18_0277): sulfate transport protein CysT [K02046]
* cysW (PAM18_0276): sulfate transport protein CysW [K02047]
* cysA (PAM18_0275): sulfate transport protein CysA [K02045; EC 7.3.2.3]
* PAM18_1002: putative periplasmic taurine-binding protein precursor [K15551]
* PAM18_1004: putative permease of ABC taurine transporter [K15552]
* PAM18_1003: putative ATP-binding component of ABC taurine transporter [K10831; EC 7.6.2.7]
* PAM18_0186: putative binding protein component of ABC transporter [K15553]
* PAM18_1516: putative sulfonate binding protein [K15553]
* PAM18_1520: putative ABC-type transporter periplasmic sulfonate-binding protein [K15553]
* PAM18_2376: putative periplasmic aliphatic sulfonate-binding protein [K15553]
* PAM18_2379: putative periplasmic aliphatic sulfonate-binding protein [K15553]
* PAM18_2380: putative periplasmic aliphatic sulfonate-binding protein [K15553]
* PAM18_2381: putative periplasmic aliphatic sulfonate-binding protein [K15553]
* PAM18_2731: putative ABC transporter, periplasmic binding protein [K15553]
* PAM18_2744: hypothetical protein [K15553]
* PAM18_0185: putative permease of ABC transporter [K15554]
* PAM18_1517: putative permease of ABC transporter [K15554]
* PAM18_1522: putative permease of ABC transporter [K15554]
* PAM18_2733: putative permease of ABC transporter [K15554]
* PAM18_2745: putative permease of ABC transporter [K15554]
* PAM18_0184: putative ATP-binding component of ABC transporter [K15555; EC 7.6.2.14]
* PAM18_1518: putative ATP-binding component of ABC transporter [K15555; EC 7.6.2.14]
* ssuB (PAM18_1523): aliphatic sulfonates transport ATP-binding subunit [K15555; EC 7.6.2.14]
* PAM18_2732: putative ATP-binding component of ABC transporter [K15555; EC 7.6.2.14]
* PAM18_2746: putative ATP-binding component of ABC transporter [K15555; EC 7.6.2.14]
* modA (PAM18_3179): molybdate-binding periplasmic protein precursor ModA [K02020]
* modB (PAM18_3180): molybdenum transport protein ModB [K02018]
* modC (PAM18_3181): molybdenum transport protein ModC [K02017; EC 7.3.2.5]
* hitA (PAM18_4793): ferric iron-binding periplasmic protein HitA [K02012]
* PAM18_5335: putative binding protein component of ABC iron transporter [K02012]
* hitB (PAM18_4794): putative iron ABC transporter, permease protein [K02011]
* PAM18_5334: putative permease of ABC iron transporter [K02011]
* PAM18_1448: putative ATP-binding component of ABC transporter [K02010; EC 7.2.2.7]
* PAM18_0319: putative binding protein component of ABC transporter [K11069]
* potD (PAM18_1375): polyamine transport protein PotD [K11069]
* PAM18_0320: putative permease of ABC transporter [K11070]
* potC (PAM18_1376): polyamine transport protein PotC [K11070]
* PAM18_0321: putative permease of ABC transporter [K11071]
* potB (PAM18_1377): polyamine transport protein PotB [K11071]
* PAM18_0322: putative ATP-binding component of ABC transporter [K11072; EC 7.6.2.11]
* potA (PAM18_1378): polyamine transport protein PotA [K11072; EC 7.6.2.11]
* PAM18_0290: putative periplasmic polyamine binding protein [K11073]
* spuD (PAM18_0295): polyamine transport protein [K11073]
* spuE (PAM18_0296): polyamine transport protein [K11073]
* PAM18_2261: putative periplasmic spermidine/putrescine-binding protein [K11073]
* PAM18_2401: putative periplasmic spermidine/putrescine-binding protein [K11073]
* PAM18_3721: putative periplasmic spermidine/putrescine-binding protein [K11073]
* spuH (PAM18_0299): polyamine transport protein PotI [K11074]
* spuG (PAM18_0298): polyamine transport protein PotH [K11075]
* spuF (PAM18_0297): polyamine transport protein PotG [K11076; EC 7.6.2.16]
* PAM18_0030: putative glycine betaine/L-proline ABC transporter, periplasmic substrate-binding protein [K02002]
* PAM18_1735: putative glycine betaine-binding protein precursor [K02002]
* PAM18_5210: putative binding protein component of ABC transporter [K02002]
* PAM18_5217: putative ABC transporter, periplasmic substrate-binding protein [K02002]
* PAM18_5498: putative glycine betaine/L-proline ABC transporter, periplasmic component [K02002]
* PAM18_5508: putative glycine betaine/L-proline ABC transporter, periplasmic substrate-binding protein [K02002]
* PAM18_5209: putative permease of ABC transporter [K02001]
* PAM18_5497: putative permease of ABC transporter [K02001]
* PAM18_5208: putative ATP-binding component of ABC transporter [K02000; EC 7.6.2.9]
* PAM18_5496: putative ATP-binding component of ABC transporter [K02000; EC 7.6.2.9]
* PAM18_1052: putative binding protein component of ABC transporter [K05845]
* PAM18_1051: putative permease of ABC transporter [K05846]
* PAM18_1053: putative permease of ABC transporter [K05846]
* PAM18_1050: putative ATP-binding component of ABC transporter [K05847; EC 7.6.2.9]
* PAM18_2700: putative ATP-binding component of ABC maltose/mannitol transporter [K10111; EC 7.5.2.-]
* PAM18_1785: putative ATP-binding component of ABC transporter [K10112; EC 7.5.2.-]
* PAM18_2703: putative binding protein component of ABC maltose/mannitol transporter [K10227]
* PAM18_2702: putative binding-protein-dependent maltose/mannitol transport protein [K10228]
* PAM18_2701: putative binding-protein-dependent maltose/mannitol transport protein [K10229]
* PAM18_4544: putative toluene tolerance protein [K07323]
* PAM18_1758: ABC-type transporter, periplasmic component [K02067]
* PAM18_4545: hypothetical protein [K02067]
* PAM18_1760: putative permease of ABC transporter [K02066]
* PAM18_4546: putative permease of ABC transporter [K02066]
* PAM18_4543: hypothetical protein [K07122]
* PAM18_1759: putative ATP-binding component of ABC transporter [K02065]
* PAM18_4547: putative ATP-binding component of ABC transporter [K02065]
* PAM18_0147: putative basic membrane protein (bmp) [K07335]
* PAM18_0138: putative permease of ABC transporter [K23535]
* PAM18_0139: putative permease of ABC transporter [K23536]
* PAM18_0137: putative ATP-binding component of ABC transporter [K23537]
* PAM18_1782: putative binding protein component of ABC sugar transporter [K17315]
* PAM18_1783: putative permease of ABC sugar transporter [K17316]
* PAM18_1784: putative permease of ABC sugar transporter [K17317]
* rbsB (PAM18_3099): binding protein component precursor of ABC ribose transporter [K10439]
* rbsC (PAM18_3097): membrane protein component of ABC ribose transporter [K10440]
* rbsA (PAM18_3098): ribose transport protein RbsA [K10441; EC 7.5.2.7]
* PAM18_2490: putative ABC-type periplasmic phosphate-binding protein [K02040]
* pstS (PAM18_5489): phosphate ABC transporter, periplasmic phosphate-binding protein, PstS [K02040]
* pstC (PAM18_5488): membrane protein component of ABC phosphate transporter [K02037]
* pstA (PAM18_5487): membrane protein component of ABC phosphate transporter [K02038]
* pstB (PAM18_5486): ATP-binding component of ABC phosphate transporter [K02036; EC 7.3.2.1]
* PAM18_1584: binding protein component of ABC phosphonate transporter [K02044]
* PAM18_1652: putative ABC-type phosphate/phosphonate transport system, periplasmic component [K02044]
* phnE (PAM18_1585): phosphonate transport protein PhnE [K02042]
* PAM18_1649: putative permease of ABC transporter [K02042]
* PAM18_1650: putative permease of ABC transporter [K02042]
* phnC (PAM18_1583): ATP-binding component of ABC phosphonate transporter [K02041; EC 7.3.2.2]
* PAM18_1651: putative ATP-binding component of ABC transporter [K02041; EC 7.3.2.2]
* hisM (PAM18_2037): histidine transport system permease HisM [K10015]
* hisQ (PAM18_2038): histidine transport system permease HisQ [K10016]
* hisP (PAM18_2036): histidine transport protein HisP [K10017; EC 7.4.2.1]
* hisJ (PAM18_2039): periplasmic histidine-binding protein HisJ [K10014]
* PAM18_3560: putative binding protein component of ABC transporter [K10001]
* PAM18_3562: putative permease of ABC transporter [K10002]
* PAM18_3561: putative permease of ABC transporter [K10003]
* PAM18_3563: putative ATP-binding component of ABC transporter [K10004; EC 7.4.2.1]
* PAM18_1080: putative amino acid-binding protein [K09969]
* PAM18_0310: putative binding protein component of ABC transporter [K02424]
* PAM18_0309: putative permease of ABC transporter [K10009]
* PAM18_1073: putative amino acid binding protein [K10022]
* aotJ (PAM18_4151): arginine/ornithine binding protein AotJ [K10022]
* aotM (PAM18_4149): arginine/ornithine transport protein AotM [K10023]
* aotQ (PAM18_4150): arginine/ornithine transport protein AotQ [K10024]
* aotP (PAM18_4147): arginine/ornithine transport protein AotP [K10025; EC 7.4.2.1]
* PAM18_5269: putative periplasmic binding protein [K23055]
* PAM18_5270: putative permease of ABC transporter [K23056]
* PAM18_5271: putative permease of ABC transporter [K23057]
* PAM18_5268: putative ATP-binding component of ABC transporter [K23058; EC 7.4.2.1]
* PAM18_3771: putative binding protein component of ABC transporter [K23061]
* PAM18_3773: putative permease of ABC transporter [K23062]
* PAM18_3774: putative permease of ABC transporter [K23063]
* PAM18_3775: putative ATP-binding component of ABC transporter [K23064; EC 7.4.2.1]
* amiC (PAM18_1601): aliphatic amidase expression-regulating protein [K01999]
* braC (PAM18_3970): branched-chain amino acid transport protein BraC [K01999]
* PAM18_5024: putative binding protein component of ABC transporter [K01999]
* braD (PAM18_3971): branched-chain amino acid transport protein BraD [K01997]
* PAM18_5023: putative permease of ABC branched chain amino acid transporter [K01997]
* livM (PAM18_3972): leucine/isoleucine/valine transporter permease subunit [K01998]
* PAM18_5022: putative permease of ABC branched-chain amino acid transporter [K01998]
* livG (PAM18_3973): leucine/isoleucine/valine transporter ATP-binding subunit [K01995]
* PAM18_5021: putative ATP-binding component of ABC transporter [K01995]
* braG (PAM18_3974): branched-chain amino acid transport protein BraG [K01996]
* PAM18_5020: putative ATP-binding component of ABC transporter [K01996]
* PAM18_1009: hypothetical protein [K02073]
* PAM18_2692: putative ABC transporter, periplasmic binding protein [K02073]
* PAM18_5626: putative TonB-dependent receptor [K02073]
* PAM18_2690: putative permease of ABC transporter [K02072]
* PAM18_5625: putative permease of ABC transporter [K02072]
* PAM18_2691: putative ATP-binding component of ABC transporter [K02071]
* PAM18_5624: putative ATP-binding component of ABC transporter [K02071]
* PAM18_4970: putative branched-chain amino acid ABC transporter, periplasmic component [K11959]
* PAM18_4971: putative permease of ABC transporter [K11960]
* PAM18_4972: putative permease of ABC transporter [K11961]
* PAM18_4973: putative ATP-binding component of ABC transporter [K11962]
* PAM18_4974: putative ATP-binding component of ABC transporter [K11963]
* PAM18_4587: putative binding protein component of ABC transporter [K12368]
* PAM18_4588: putative binding protein component of ABC transporter [K12368]
* PAM18_4591: putative binding protein component of ABC transporter [K12368]
* PAM18_4593: putative binding protein component of ABC transporter [K12368]
* PAM18_5437: putative binding protein component of ABC dipeptide transporter [K12368]
* PAM18_4594: putative permease of ABC transporter [K12369]
* PAM18_4595: putative permease of ABC transporter [K12370]
* PAM18_4596: putative ATP-binding component of ABC transporter [K12371]
* dppF (PAM18_4597): dipeptide transporter ATP-binding subunit [K12372]
* PAM18_2986: putative binding protein component of ABC transporter [K13893]
